Pathway: Acarbose and validamycin biosynthesis - Capnocytophaga sp. FDAARGOS_737
KEGG pathway capf00525
Organism: Capnocytophaga sp. FDAARGOS_737 (Prokaryotes > Bacteria > Bacteroidota > Capnocytophaga)
Projected from a reference pathway through KEGG orthologs, so not all of it need apply to this organism.
Only part of this genome's gene assignments is listed here.
Class: Metabolism > Biosynthesis of other secondary metabolites

Reactions
  D-Glucose 1-phosphate => dTDP-glucose. dTTP + D-Glucose 1-phosphate <=> Diphosphate + dTDP-glucose (R02328, EC 2.7.7.24). Catalysed by glucose-1-phosphate thymidylyltransferase: rfbA (FOC45_08090).
  dTDP-glucose => dTDP-4-oxo-6-deoxy-D-glucose. dTDP-glucose <=> dTDP-4-oxo-6-deoxy-D-glucose + H2O (R06513, EC 4.2.1.46). Catalysed by dTDP-glucose 4,6-dehydratase: rfbB (FOC45_08490).
